Estrogen metabolism in Homo sapiens
Subsystem of blankName (saracardoso/Metabolic_Models), a genome-scale metabolic model of Homo sapiens. It holds 62 reactions and 71 genes.

- 2 H+ + O2 + testosterone => 19-hydroxytestosterone + H2O in the cytosol. MAR02029 (EC 1.14.14.1), encoded by CYP3A43 or CYP2D6 or CYP3A5 or CYP2C18 or CYP2E1 or CYP2J2 or CYP19A1 or CYP1B1 or CYP2C9 or CYP2C8 or CYP1A1 or CYP1A2 or CYP4B1 or CYP2U1 or CYP3A4 or CYP3A7 or CYP2C19 or CYP2S1 or CYP4F11 or CYP4Z1 or CYP4F12 or CYP4X1 or CYP4F8 or CYP2B6 or CYP2F1 or CYP2A13 or CYP2A7 or CYP2A6 or CYP3A7-CYP3A51P. Closed in the default model.
- 19-hydroxytestosterone + 2 H+ + O2 => 19-oxo-testosterone + 2 H2O in the cytosol. MAR02030 (EC 1.14.14.1), encoded by CYP3A43 or CYP2D6 or CYP3A5 or CYP2C18 or CYP2E1 or CYP2J2 or CYP19A1 or CYP1B1 or CYP2C9 or CYP2C8 or CYP1A1 or CYP1A2 or CYP4B1 or CYP2U1 or CYP3A4 or CYP3A7 or CYP2C19 or CYP2S1 or CYP4F11 or CYP4Z1 or CYP4F12 or CYP4X1 or CYP4F8 or CYP2B6 or CYP2F1 or CYP2A13 or CYP2A7 or CYP2A6 or CYP3A7-CYP3A51P. Closed in the default model.
- 19-oxo-testosterone + NADPH + O2 => estradiol-17beta + formate + H2O + NADP+ in the cytosol. MAR02031 (EC 1.14.14.1), encoded by CYP3A43 or CYP2D6 or CYP3A5 or CYP2C18 or CYP2E1 or CYP2J2 or CYP19A1 or CYP1B1 or CYP2C9 or CYP2C8 or CYP1A1 or CYP1A2 or CYP4B1 or CYP2U1 or CYP3A4 or CYP3A7 or CYP2C19 or CYP2S1 or CYP4F11 or CYP4Z1 or CYP4F12 or CYP4X1 or CYP4F8 or CYP2B6 or CYP2F1 or CYP2A13 or CYP2A7 or CYP2A6 or CYP3A7-CYP3A51P. Closed in the default model.
- estradiol-17beta + H+ + NADPH + O2 => 2-hydroxyestradiol-17beta + H2O + NADP+ in the cytosol. MAR02042 (EC 1.14.14.1), encoded by CYP3A43 or CYP2D6 or CYP3A5 or CYP2C18 or CYP2E1 or CYP2J2 or CYP19A1 or CYP1B1 or CYP2C9 or CYP2C8 or CYP1A1 or CYP1A2 or CYP4B1 or CYP2U1 or CYP3A4 or CYP3A7 or CYP2C19 or CYP2S1 or CYP4F11 or CYP4Z1 or CYP4F12 or CYP4X1 or CYP4F8 or CYP2B6 or CYP2F1 or CYP2A13 or CYP2A7 or CYP2A6. PMID 9380738.
- 2-hydroxy-3-methoxy-17beta-estradiol + H+ + SAH <=> 2-hydroxyestradiol-17beta + SAM in the cytosol. MAR02044 (EC 2.1.1.6), encoded by COMT or LRRC51 or TOMT. PMID 9380738, 11559542, 9380738, 11559542, 11559542, 9380738, 9380738, 11559542.
- 2-hydroxyestradiol-17beta + SAM <=> 2-methoxyestradiol-17beta + H+ + SAH in the cytosol. MAR02045 (EC 2.1.1.6), encoded by COMT or LRRC51 or TOMT. PMID 11559542.
- 17beta-estradiol-2,3-semiquinone + 2 H2O <=> 2-hydroxyestradiol-17beta + H+ + H2O2 in the cytosol. MAR02099 (EC 1.11.1.7, 1.11.1.8, 1.11.2.2), encoded by MPO or TPO or PRDX6 or EPX or LPO.
- estradiol-17beta + H+ + NADPH + O2 => 4-hydroxy-17beta-estradiol + H2O + NADP+ in the cytosol. MAR02046 (EC 1.14.13.67), encoded by CYP3A4. PMID 1449532, 9380738, 9380738, 1449532, 1449532, 9380738, 9380738, 1449532. Closed in the default model.
- 4-hydroxy-17beta-estradiol + SAM <=> 4-methoxy-17beta-estradiol + H+ + SAH in the cytosol. MAR02048 (EC 2.1.1.6), encoded by COMT or LRRC51 or TOMT. PMID 9380738, 11559542, 11559542, 11559542, 11559542, 9380738, 9380738, 9380738.
- 17beta-estradiol-3,4-semiquinone + 2 H2O <=> 4-hydroxy-17beta-estradiol + H2O2 in the cytosol. MAR02088 (EC 1.11.1.7, 1.11.1.8, 1.11.2.2), encoded by MPO or TPO or PRDX6 or EPX or LPO.
- 4-androstene-3,17-dione + 2 H+ + O2 => 19-hydroxyandrostenedione + H2O in the cytosol. MAR02032 (EC 1.14.14.1), encoded by CYP3A43 or CYP2D6 or CYP3A5 or CYP2C18 or CYP2E1 or CYP2J2 or CYP19A1 or CYP1B1 or CYP2C9 or CYP2C8 or CYP1A1 or CYP1A2 or CYP4B1 or CYP2U1 or CYP3A4 or CYP3A7 or CYP2C19 or CYP2S1 or CYP4F11 or CYP4Z1 or CYP4F12 or CYP4X1 or CYP4F8 or CYP2B6 or CYP2F1 or CYP2A13 or CYP2A7 or CYP2A6 or CYP3A7-CYP3A51P. Closed in the default model.
- 19-hydroxyandrostenedione + 2 H+ + O2 => 19-oxoandrostenedione + 2 H2O in the cytosol. MAR02033 (EC 1.14.14.1), encoded by CYP3A43 or CYP2D6 or CYP3A5 or CYP2C18 or CYP2E1 or CYP2J2 or CYP19A1 or CYP1B1 or CYP2C9 or CYP2C8 or CYP1A1 or CYP1A2 or CYP4B1 or CYP2U1 or CYP3A4 or CYP3A7 or CYP2C19 or CYP2S1 or CYP4F11 or CYP4Z1 or CYP4F12 or CYP4X1 or CYP4F8 or CYP2B6 or CYP2F1 or CYP2A13 or CYP2A7 or CYP2A6 or CYP3A7-CYP3A51P. Closed in the default model.
- 19-oxoandrostenedione + NADPH + O2 => estrone + formate + H2O + NADP+ in the cytosol. MAR02034 (EC 1.14.14.1), encoded by CYP3A43 or CYP2D6 or CYP3A5 or CYP2C18 or CYP2E1 or CYP2J2 or CYP19A1 or CYP1B1 or CYP2C9 or CYP2C8 or CYP1A1 or CYP1A2 or CYP4B1 or CYP2U1 or CYP3A4 or CYP3A7 or CYP2C19 or CYP2S1 or CYP4F11 or CYP4Z1 or CYP4F12 or CYP4X1 or CYP4F8 or CYP2B6 or CYP2F1 or CYP2A13 or CYP2A7 or CYP2A6 or CYP3A7-CYP3A51P. Closed in the default model.
- estrone + H+ + NADPH => estradiol-17beta + NADP+ in the cytosol. MAR02036 (EC 1.1.1.62), encoded by HSD17B6 or HSD17B2 or HSD17B1 or HSD17B7 or HSD17B12 or HSD17B11 or HSD17B8. PMID 19027824.
- estrone + PAPS => estrone 3-sulfate + H+ + PAP in the cytosol. MAR02037 (EC 2.8.2.4), encoded by SULT1E1 or SULT1A1 or SULT1A3.
- estrone 3-sulfate + H2O => estrone + H+ + sulfate in the cytosol. MAR02038 (EC 3.1.6.1, 3.1.6.2), encoded by ARSD or STS or ARSL.
- estrone + H+ + NADPH + O2 => 4-hydroxyestrone + H2O + NADP+ in the cytosol. MAR02049 (EC 1.14.13.67), encoded by CYP3A4. PMID 9380738, 1449532, 9380738, 9380738, 9380738, 1449532, 1449532, 1449532.
- 4-hydroxyestrone + SAM <=> 4-methoxyestrone + H+ + SAH in the cytosol. MAR02052 (EC 2.1.1.6), encoded by COMT or LRRC51 or TOMT. PMID 9380738, 11559542, 11559542, 11559542, 9380738, 11559542, 9380738, 9380738.
- 4-hydroxyestrone + H+ + H2O2 <=> estrone-3,4-semiquinone + 2 H2O in the cytosol. MAR02076 (EC 1.11.1.7, 1.11.1.8, 1.11.2.2), encoded by MPO or TPO or PRDX6 or EPX or LPO.
- estrone-3,4-semiquinone + O2 => estrone-3,4-quinone + H+ + O2- in the cytosol. MAR02079, no gene assigned. PMID 9380738, 9380738, 9380738.
- 4-hydroxyestrone-2-S-glutathione <=> estrone-3,4-quinone + GSH in the cytosol. MAR02083 (EC 2.5.1.18), encoded by MGST1 or GSTO2 or GSTP1 or MGST2 or GSTT2 or GSTZ1 or GSTT2B or GSTM1 or GSTM5 or GSTM3 or MGST3 or GSTO1 or HPGDS or GSTM4 or GSTA4 or GSTA3 or GSTA5 or GSTK1 or GSTM2 or GSTA1 or GSTA2. PMID 9380738, 12119004, 12119004, 12119004, 9380738, 12119004, 9380738, 9380738.
- 2-hydroxyestrone-1-S-glutathione <=> estrone-2,3-quinone + GSH in the cytosol. MAR02068 (EC 2.5.1.18), encoded by MGST1 or GSTO2 or GSTP1 or MGST2 or GSTT2 or GSTZ1 or GSTT2B or GSTM1 or GSTM5 or GSTM3 or MGST3 or GSTO1 or HPGDS or GSTM4 or GSTA4 or GSTA3 or GSTA5 or GSTK1 or GSTM2 or GSTA1 or GSTA2. PMID 9380738, 12119004, 12119004, 12119004, 12119004, 9380738, 9380738, 9380738.
- 2-hydroxyestrone-4-S-glutathione <=> estrone-2,3-quinone + GSH in the cytosol. MAR02072 (EC 2.5.1.18), encoded by MGST1 or GSTO2 or GSTP1 or MGST2 or GSTT2 or GSTZ1 or GSTT2B or GSTM1 or GSTM5 or GSTM3 or MGST3 or GSTO1 or HPGDS or GSTM4 or GSTA4 or GSTA3 or GSTA5 or GSTK1 or GSTM2 or GSTA1 or GSTA2. PMID 9380738.
- 17beta-estradiol-3,4-quinone + GSH <=> 4-hydroxy-17beta-estradiol-2-S-glutathione in the cytosol. MAR02095 (EC 2.5.1.18), encoded by MGST1 or GSTO2 or GSTP1 or MGST2 or GSTT2 or GSTZ1 or GSTT2B or GSTM1 or GSTM5 or GSTM3 or MGST3 or GSTO1 or HPGDS or GSTM4 or GSTA4 or GSTA3 or GSTA5 or GSTK1 or GSTM2 or GSTA1 or GSTA2. PMID 12119004, 9380738, 9380738, 12119004, 9380738, 12119004, 9380738, 12119004.
- 17beta-estradiol-2,3-quinone + GSH <=> 2-hydroxy-17beta-estradiol-4-S-glutathione in the cytosol. MAR02106 (EC 2.5.1.18), encoded by MGST1 or GSTO2 or GSTP1 or MGST2 or GSTT2 or GSTZ1 or GSTT2B or GSTM1 or GSTM5 or GSTM3 or MGST3 or GSTO1 or HPGDS or GSTM4 or GSTA4 or GSTA3 or GSTA5 or GSTK1 or GSTM2 or GSTA1 or GSTA2. PMID 9705753.
- 17beta-estradiol-2,3-quinone + GSH <=> 2-hydroxy-17beta-estradiol-1-S-glutathione in the cytosol. MAR02110 (EC 2.5.1.18), encoded by MGST1 or GSTO2 or GSTP1 or MGST2 or GSTT2 or GSTZ1 or GSTT2B or GSTM1 or GSTM5 or GSTM3 or MGST3 or GSTO1 or HPGDS or GSTM4 or GSTA4 or GSTA3 or GSTA5 or GSTK1 or GSTM2 or GSTA1 or GSTA2. PMID 9380738.
- estrone + H+ + NADPH + O2 => 16alpha-hydroxyestrone + H2O + NADP+ in the cytosol. MAR02053 (EC 1.14.14.1), encoded by CYP3A43 or CYP2D6 or CYP3A5 or CYP2C18 or CYP2E1 or CYP2J2 or CYP19A1 or CYP1B1 or CYP2C9 or CYP2C8 or CYP1A1 or CYP1A2 or CYP4B1 or CYP2U1 or CYP3A4 or CYP3A7 or CYP2C19 or CYP2S1 or CYP4F11 or CYP4Z1 or CYP4F12 or CYP4X1 or CYP4F8 or CYP2B6 or CYP2F1 or CYP2A13 or CYP2A7 or CYP2A6. PMID 12038704, 10337002. Closed in the default model.
- estrone + H+ + NADPH + O2 => 2-hydroxyestrone + H2O + NADP+ in the cytosol. MAR02055 (EC 1.14.13.67), encoded by CYP3A4. PMID 9380738, 1449532, 9380738, 1449532, 9380738, 1449532, 9380738, 1449532.
- 2-hydroxyestrone + SAM <=> 2-methoxyestrone + H+ + SAH in the cytosol. MAR02058 (EC 2.1.1.6), encoded by COMT or LRRC51 or TOMT. PMID 11559542, 9380738, 11559542, 9380738, 9380738, 11559542, 11559542, 9380738.
- 2-hydroxy-3-methoxyestrone + H+ + SAH <=> 2-hydroxyestrone + SAM in the cytosol. MAR02060 (EC 2.1.1.6), encoded by COMT or LRRC51 or TOMT. PMID 9380738, 9380738, 11559542, 11559542, 9380738, 9380738, 11559542, 11559542.
- 2-hydroxyestrone + H+ + H2O2 <=> estrone-2,3-semiquinone + 2 H2O in the cytosol. MAR02061 (EC 1.11.1.7, 1.11.1.8, 1.11.2.2), encoded by MPO or TPO or PRDX6 or EPX or LPO.
- estrone-2,3-semiquinone + O2 => estrone-2,3-quinone + H+ + O2- in the cytosol. MAR02064, no gene assigned. PMID 9380738, 9380738, 9380738.
- estradiol-17beta + H+ + NADPH + O2 => 2-hydroxyestradiol-17beta + H2O + NADP+ in the endoplasmic reticulum. MAR02043 (EC 1.14.14.1), encoded by CYP3A43 or CYP2D6 or CYP3A5 or CYP2C18 or CYP2E1 or CYP2J2 or CYP19A1 or CYP1B1 or CYP2C9 or CYP2C8 or CYP1A1 or CYP1A2 or CYP4B1 or CYP2U1 or CYP3A4 or CYP3A7 or CYP2C19 or CYP2S1 or CYP4F11 or CYP4Z1 or CYP4F12 or CYP4X1 or CYP4F8 or CYP2B6 or CYP2F1 or CYP2A13 or CYP2A7 or CYP2A6. PMID 9380738.
- estradiol-17beta + H+ + NADPH + O2 => 4-hydroxy-17beta-estradiol + H2O + NADP+ in the endoplasmic reticulum. MAR02047 (EC 1.14.13.67), encoded by CYP3A4. PMID 1449532, 9380738, 9380738, 1449532, 1449532, 9380738, 9380738, 1449532. Closed in the default model.
- estrone + H+ + NADPH + O2 => 4-hydroxyestrone + H2O + NADP+ in the endoplasmic reticulum. MAR02051 (EC 1.14.13.67), encoded by CYP3A4. PMID 9380738, 1449532, 9380738, 9380738, 9380738, 1449532, 1449532, 1449532.
- 4-hydroxyestrone + H+ + H2O2 <=> estrone-3,4-semiquinone + 2 H2O in the endoplasmic reticulum. MAR02078 (EC 1.11.1.7, 1.11.1.8, 1.11.2.2), encoded by MPO or TPO or PRDX6 or EPX or LPO.
- estrone + H+ + NADPH + O2 => 16alpha-hydroxyestrone + H2O + NADP+ in the endoplasmic reticulum. MAR02054 (EC 1.14.14.1), encoded by CYP3A43 or CYP2D6 or CYP3A5 or CYP2C18 or CYP2E1 or CYP2J2 or CYP19A1 or CYP1B1 or CYP2C9 or CYP2C8 or CYP1A1 or CYP1A2 or CYP4B1 or CYP2U1 or CYP3A4 or CYP3A7 or CYP2C19 or CYP2S1 or CYP4F11 or CYP4Z1 or CYP4F12 or CYP4X1 or CYP4F8 or CYP2B6 or CYP2F1 or CYP2A13 or CYP2A7 or CYP2A6. PMID 12038704, 10337002.
- estrone + H+ + NADPH + O2 => 2-hydroxyestrone + H2O + NADP+ in the endoplasmic reticulum. MAR02057 (EC 1.14.13.67), encoded by CYP3A4. PMID 9380738, 1449532, 9380738, 1449532, 9380738, 1449532, 9380738, 1449532.
- 2-hydroxyestrone + SAM <=> 2-methoxyestrone + H+ + SAH in the endoplasmic reticulum. MAR02059 (EC 2.1.1.6), encoded by COMT or LRRC51 or TOMT. PMID 11559542, 9380738, 11559542, 9380738, 9380738, 11559542, 11559542, 9380738.
- 2-hydroxyestrone + H+ + H2O2 <=> estrone-2,3-semiquinone + 2 H2O in the endoplasmic reticulum. MAR02063 (EC 1.11.1.7, 1.11.1.8, 1.11.2.2), encoded by MPO or TPO or PRDX6 or EPX or LPO.
- 2-hydroxyestrone-1-S-glutathione <=> estrone-2,3-quinone + GSH in the mitochondria. MAR02069 (EC 2.5.1.18), encoded by MGST1 or GSTO2 or GSTP1 or MGST2 or GSTT2 or GSTZ1 or GSTT2B or GSTM1 or GSTM5 or GSTM3 or MGST3 or GSTO1 or HPGDS or GSTM4 or GSTA4 or GSTA3 or GSTA5 or GSTK1 or GSTM2 or GSTA1 or GSTA2. PMID 9380738, 12119004, 12119004, 12119004, 12119004, 9380738, 9380738, 9380738.
- 2-hydroxyestrone-4-S-glutathione <=> estrone-2,3-quinone + GSH in the mitochondria. MAR02073 (EC 2.5.1.18), encoded by MGST1 or GSTO2 or GSTP1 or MGST2 or GSTT2 or GSTZ1 or GSTT2B or GSTM1 or GSTM5 or GSTM3 or MGST3 or GSTO1 or HPGDS or GSTM4 or GSTA4 or GSTA3 or GSTA5 or GSTK1 or GSTM2 or GSTA1 or GSTA2. PMID 9380738.
- 4-hydroxyestrone-2-S-glutathione <=> estrone-3,4-quinone + GSH in the mitochondria. MAR02084 (EC 2.5.1.18), encoded by MGST1 or GSTO2 or GSTP1 or MGST2 or GSTT2 or GSTZ1 or GSTT2B or GSTM1 or GSTM5 or GSTM3 or MGST3 or GSTO1 or HPGDS or GSTM4 or GSTA4 or GSTA3 or GSTA5 or GSTK1 or GSTM2 or GSTA1 or GSTA2. PMID 9380738, 12119004, 12119004, 12119004, 9380738, 12119004, 9380738, 9380738.
- 17beta-estradiol-3,4-quinone + GSH <=> 4-hydroxy-17beta-estradiol-2-S-glutathione in the mitochondria. MAR02096 (EC 2.5.1.18), encoded by MGST1 or GSTO2 or GSTP1 or MGST2 or GSTT2 or GSTZ1 or GSTT2B or GSTM1 or GSTM5 or GSTM3 or MGST3 or GSTO1 or HPGDS or GSTM4 or GSTA4 or GSTA3 or GSTA5 or GSTK1 or GSTM2 or GSTA1 or GSTA2. PMID 12119004, 9380738, 9380738, 12119004, 9380738, 12119004, 9380738, 12119004.
- 17beta-estradiol-2,3-quinone + GSH <=> 2-hydroxy-17beta-estradiol-4-S-glutathione in the mitochondria. MAR02107 (EC 2.5.1.18), encoded by MGST1 or GSTO2 or GSTP1 or MGST2 or GSTT2 or GSTZ1 or GSTT2B or GSTM1 or GSTM5 or GSTM3 or MGST3 or GSTO1 or HPGDS or GSTM4 or GSTA4 or GSTA3 or GSTA5 or GSTK1 or GSTM2 or GSTA1 or GSTA2. PMID 9705753.
- 17beta-estradiol-2,3-quinone + GSH <=> 2-hydroxy-17beta-estradiol-1-S-glutathione in the mitochondria. MAR02111 (EC 2.5.1.18), encoded by MGST1 or GSTO2 or GSTP1 or MGST2 or GSTT2 or GSTZ1 or GSTT2B or GSTM1 or GSTM5 or GSTM3 or MGST3 or GSTO1 or HPGDS or GSTM4 or GSTA4 or GSTA3 or GSTA5 or GSTK1 or GSTM2 or GSTA1 or GSTA2. PMID 9380738.
- 2-hydroxyestrone-1-S-glutathione <=> estrone-2,3-quinone + GSH in the endoplasmic reticulum. MAR02070 (EC 2.5.1.18), encoded by MGST1 or GSTO2 or GSTP1 or MGST2 or GSTT2 or GSTZ1 or GSTT2B or GSTM1 or GSTM5 or GSTM3 or MGST3 or GSTO1 or HPGDS or GSTM4 or GSTA4 or GSTA3 or GSTA5 or GSTK1 or GSTM2 or GSTA1 or GSTA2. PMID 9380738, 12119004, 12119004, 12119004, 12119004, 9380738, 9380738, 9380738.
- 2-hydroxyestrone-4-S-glutathione <=> estrone-2,3-quinone + GSH in the endoplasmic reticulum. MAR02074 (EC 2.5.1.18), encoded by MGST1 or GSTO2 or GSTP1 or MGST2 or GSTT2 or GSTZ1 or GSTT2B or GSTM1 or GSTM5 or GSTM3 or MGST3 or GSTO1 or HPGDS or GSTM4 or GSTA4 or GSTA3 or GSTA5 or GSTK1 or GSTM2 or GSTA1 or GSTA2. PMID 9380738.
- 4-hydroxyestrone-2-S-glutathione <=> estrone-3,4-quinone + GSH in the endoplasmic reticulum. MAR02085 (EC 2.5.1.18), encoded by MGST1 or GSTO2 or GSTP1 or MGST2 or GSTT2 or GSTZ1 or GSTT2B or GSTM1 or GSTM5 or GSTM3 or MGST3 or GSTO1 or HPGDS or GSTM4 or GSTA4 or GSTA3 or GSTA5 or GSTK1 or GSTM2 or GSTA1 or GSTA2. PMID 9380738, 12119004, 12119004, 12119004, 9380738, 12119004, 9380738, 9380738.
- 17beta-estradiol-3,4-quinone + GSH <=> 4-hydroxy-17beta-estradiol-2-S-glutathione in the endoplasmic reticulum. MAR02097 (EC 2.5.1.18), encoded by MGST1 or GSTO2 or GSTP1 or MGST2 or GSTT2 or GSTZ1 or GSTT2B or GSTM1 or GSTM5 or GSTM3 or MGST3 or GSTO1 or HPGDS or GSTM4 or GSTA4 or GSTA3 or GSTA5 or GSTK1 or GSTM2 or GSTA1 or GSTA2. PMID 12119004, 9380738, 9380738, 12119004, 9380738, 12119004, 9380738, 12119004.
- 17beta-estradiol-2,3-quinone + GSH <=> 2-hydroxy-17beta-estradiol-4-S-glutathione in the endoplasmic reticulum. MAR02108 (EC 2.5.1.18), encoded by MGST1 or GSTO2 or GSTP1 or MGST2 or GSTT2 or GSTZ1 or GSTT2B or GSTM1 or GSTM5 or GSTM3 or MGST3 or GSTO1 or HPGDS or GSTM4 or GSTA4 or GSTA3 or GSTA5 or GSTK1 or GSTM2 or GSTA1 or GSTA2. PMID 9705753.
- 17beta-estradiol-2,3-quinone + GSH <=> 2-hydroxy-17beta-estradiol-1-S-glutathione in the endoplasmic reticulum. MAR02112 (EC 2.5.1.18), encoded by MGST1 or GSTO2 or GSTP1 or MGST2 or GSTT2 or GSTZ1 or GSTT2B or GSTM1 or GSTM5 or GSTM3 or MGST3 or GSTO1 or HPGDS or GSTM4 or GSTA4 or GSTA3 or GSTA5 or GSTK1 or GSTM2 or GSTA1 or GSTA2. PMID 9380738.
- 2-hydroxyestrone-1-S-glutathione <=> estrone-2,3-quinone + GSH in the peroxisome. MAR02071 (EC 2.5.1.18), encoded by MGST1 or GSTO2 or GSTP1 or MGST2 or GSTT2 or GSTZ1 or GSTT2B or GSTM1 or GSTM5 or GSTM3 or MGST3 or GSTO1 or HPGDS or GSTM4 or GSTA4 or GSTA3 or GSTA5 or GSTK1 or GSTM2 or GSTA1 or GSTA2. PMID 9380738, 12119004, 12119004, 12119004, 12119004, 9380738, 9380738, 9380738.
- 2-hydroxyestrone-4-S-glutathione <=> estrone-2,3-quinone + GSH in the peroxisome. MAR02075 (EC 2.5.1.18), encoded by MGST1 or GSTO2 or GSTP1 or MGST2 or GSTT2 or GSTZ1 or GSTT2B or GSTM1 or GSTM5 or GSTM3 or MGST3 or GSTO1 or HPGDS or GSTM4 or GSTA4 or GSTA3 or GSTA5 or GSTK1 or GSTM2 or GSTA1 or GSTA2. PMID 9380738.
- 4-hydroxyestrone-2-S-glutathione <=> estrone-3,4-quinone + GSH in the peroxisome. MAR02086 (EC 2.5.1.18), encoded by MGST1 or GSTO2 or GSTP1 or MGST2 or GSTT2 or GSTZ1 or GSTT2B or GSTM1 or GSTM5 or GSTM3 or MGST3 or GSTO1 or HPGDS or GSTM4 or GSTA4 or GSTA3 or GSTA5 or GSTK1 or GSTM2 or GSTA1 or GSTA2. PMID 9380738, 12119004, 12119004, 12119004, 9380738, 12119004, 9380738, 9380738.
- 17beta-estradiol-3,4-quinone + GSH <=> 4-hydroxy-17beta-estradiol-2-S-glutathione in the peroxisome. MAR02098 (EC 2.5.1.18), encoded by MGST1 or GSTO2 or GSTP1 or MGST2 or GSTT2 or GSTZ1 or GSTT2B or GSTM1 or GSTM5 or GSTM3 or MGST3 or GSTO1 or HPGDS or GSTM4 or GSTA4 or GSTA3 or GSTA5 or GSTK1 or GSTM2 or GSTA1 or GSTA2. PMID 12119004, 9380738, 9380738, 12119004, 9380738, 12119004, 9380738, 12119004.
- 17beta-estradiol-2,3-quinone + GSH <=> 2-hydroxy-17beta-estradiol-4-S-glutathione in the peroxisome. MAR02109 (EC 2.5.1.18), encoded by MGST1 or GSTO2 or GSTP1 or MGST2 or GSTT2 or GSTZ1 or GSTT2B or GSTM1 or GSTM5 or GSTM3 or MGST3 or GSTO1 or HPGDS or GSTM4 or GSTA4 or GSTA3 or GSTA5 or GSTK1 or GSTM2 or GSTA1 or GSTA2. PMID 9705753.
- 17beta-estradiol-2,3-quinone + GSH <=> 2-hydroxy-17beta-estradiol-1-S-glutathione in the peroxisome. MAR02113 (EC 2.5.1.18), encoded by MGST1 or GSTO2 or GSTP1 or MGST2 or GSTT2 or GSTZ1 or GSTT2B or GSTM1 or GSTM5 or GSTM3 or MGST3 or GSTO1 or HPGDS or GSTM4 or GSTA4 or GSTA3 or GSTA5 or GSTK1 or GSTM2 or GSTA1 or GSTA2. PMID 9380738.
- 17beta-estradiol-3,4-semiquinone + 2 H2O <=> 4-hydroxy-17beta-estradiol + H2O2 in the lysosome. MAR02089 (EC 1.11.1.7, 1.11.1.8, 1.11.2.2), encoded by MPO or TPO or PRDX6 or EPX or LPO.
- 17beta-estradiol-3,4-semiquinone + O2 => 17beta-estradiol-3,4-quinone + O2- in the cytosol. MAR02091, no gene assigned. PMID 9380738, 9380738, 9380738.
- 17beta-estradiol-2,3-semiquinone + 2 H2O <=> 2-hydroxyestradiol-17beta + H+ + H2O2 in the lysosome. MAR02100 (EC 1.11.1.7, 1.11.1.8, 1.11.2.2), encoded by MPO or TPO or PRDX6 or EPX or LPO.
- 17beta-estradiol-2,3-semiquinone + O2 => 17beta-estradiol-2,3-quinone + H+ + O2- in the cytosol. MAR02102, no gene assigned. PMID 9380738, 9380738, 9380738.